Selenocompound metabolism in Herbaspirillum seropedicae
Subsystem of 964.22 (emmamglass/ProbioticsAndWomensHealth), a genome-scale metabolic model of Herbaspirillum seropedicae. It holds 8 reactions and 24 genes.
The model file names no subsystems; reactions are grouped by the subsystem or pathway that their identifiers have in BiGG, VMH, KEGG or MetaCyc, so a group may be only a fragment of its pathway.
The model names genes by KEGG entries, such as rpc:RPC_4017. These are probably homologs, not this organism's own genes.

reaction | equation | compartment | EC | gene rule | PMID
ATP:selenate adenylyltransferase | Selenate + ATP <-> PPi + Adenylylselenate | cytosol | 2.7.7.4 | rpc:RPC_4017 or nmv:NITMOv2_0338 or pmob:HG718_01310 or brk:CWS35_01960 or rey:O5Y_00635 or aot:AcetOri_orf00361 or hse:Hsero_3102 or sno:Snov_3279 or mee:DA075_27050 or hfr:G5S34_16625 | -
Hydrogen selenide:NADP+ oxidoreductase | Selenite + 3 NADPH + 4 H+ <-> Selenide + 3 H2O + 3 NADP | cytosol | 1.8.1.-, 1.8.1.9 | mhad:B586_16720 or sfu:Sfum_3874 or hse:Hsero_1624 or vff:VITFI_CDS1211 or hse:Hsero_1902 or ipo:Ilyop_2474 or cceu:CBR64_10230 | -
Selenide,Water Dikinase | H2O + ATP + Selenide <-> Phosphate + AMP + H+ + Selenophosphate | cytosol | 2.7.9.3 | hse:Hsero_3154 | -
Selenocysteine synthase | Selenophosphate + L-Seryl-tRNA(Sec) <-> L-Selenocysteinyl-tRNA(Sec) + Phosphate + 2 H+ | cytosol | 2.9.1.1 | hsz:ACP92_08405 | -
methaneselenol:NADP+ oxidoreductase | Methylselenic acid + 2 NADPH + 3 H+ <-> Methaneselenol + 2 H2O + 2 NADP | cytosol | 1.8.1.9 | mhad:B586_16720 or sfu:Sfum_3874 or hse:Hsero_1624 or vff:VITFI_CDS1211 or hse:Hsero_1902 or ipo:Ilyop_2474 or cceu:CBR64_10230 | -
Selenomethionine methanethiol-lyase (deaminating) | Selenomethionine + H2O <-> Methaneselenol + NH3 + 2-Oxobutyrate | cytosol | 4.4.1.1, 4.4.1.11 | cbi:CLJ_B0032 | -
Selenocystathionine L-homocysteine-lyase (deaminating) | Selenocystathionine + H2O <-> NH3 + Pyruvate + Selenohomocysteine | cytosol | 4.4.1.8 | hse:Hsero_2990 | -
5-methyltetrahydropteroyltri-L-glutamate:L-selenohomocysteine Se-methyltransferase | 5-Methyltetrahydropteroyltri-L-glutamate + Selenohomocysteine <-> Selenomethionine + Tetrahydropteroyltri-L-glutamate | cytosol | 2.1.1.13, 2.1.1.14 | hse:Hsero_0560 or daa:AKL17_2636 or hse:Hsero_4349 | -

Genes: rpc:RPC_4017, nmv:NITMOv2_0338, pmob:HG718_01310, brk:CWS35_01960, rey:O5Y_00635, aot:AcetOri_orf00361, hse:Hsero_3102, sno:Snov_3279, mee:DA075_27050, hfr:G5S34_16625, mhad:B586_16720, sfu:Sfum_3874, hse:Hsero_1624, vff:VITFI_CDS1211, hse:Hsero_1902, ipo:Ilyop_2474, cceu:CBR64_10230, hse:Hsero_0560, daa:AKL17_2636, hse:Hsero_4349, hse:Hsero_2990, hsz:ACP92_08405, cbi:CLJ_B0032, hse:Hsero_3154